One subsystem of Cupriavidus_necator_Comp2GPR (vttresearch/Comp2GPR), a genome-scale metabolic model of Cupriavidus necator: 8 reactions and 10 genes.
The model file names no subsystems; reactions are grouped by the subsystem or pathway that their identifiers have in BiGG, VMH, KEGG or MetaCyc, so a group may be only a fragment of its pathway.

reaction | equation | compartment | EC | gene rule | PMID
ASPARTATEKIN-RXN | ATP + L-aspartate <=> ADP + L-aspartyl-4-phosphate | cytosol | 2.7.2.4 | lysC | -
THRESYN-RXN | H2O + O-phospho-L-homoserine <=> L-threonine + phosphate | cytosol | 4.2.3.1 | thrC or h16_B0301 | -
RXN-7790 | 2-oxobutanoate + CoA + NAD+ => propanoyl-CoA + CO2 + NADH | cytosol | 1.2.1.25 | - | -
DIAMINOPIMDECARB-RXN | H+ + meso-diaminopimelate <=> L-lysine + CO2 | cytosol | 4.1.1.20 | lysA or lysA2 | -
TETHYDPICSUCC-RXN | succinyl-CoA + H2O + (S)-2,3,4,5-tetrahydrodipicolinate <=> CoA + N-succinyl-2-amino-6-ketopimelate | cytosol | 2.3.1.117 | dapD | -
SUCCINYLDIAMINOPIMTRANS-RXN | L-glutamate + N-succinyl-2-amino-6-ketopimelate => N-succinyl-L,L-2,6-diaminopimelate + 2-oxoglutarate | cytosol | 2.6.1.17 | h16_A2065 or argD | -
SUCCDIAMINOPIMDESUCC-RXN | H2O + N-succinyl-L,L-2,6-diaminopimelate <=> succinate + L,L-diaminopimelate | cytosol | 3.5.1.18 | dapE | -
DIAMINOPIMEPIM-RXN | L,L-diaminopimelate <=> meso-diaminopimelate | cytosol | 5.1.1.7 | dapF | -

Genes: lysC, dapF, lysA, lysA2, thrC, h16_B0301, h16_A2065, argD, dapE, dapD

Subsystem: Threonine and Lysine Metabolism